One subsystem of B_fragilis_NCTC9343 (cumbof/muODE), a genome-scale metabolic model of an organism or community that the file does not name: 8 reactions and 2 genes.

reaction | equation | compartment | EC | gene rule | PMID
N-Carbamoyl-beta-alanine amidohydrolase | 2 H+ + H2O + 3-Ureidopropanoate → CO2 + NH3 + beta-Alanine | cytosol | 3.5.1.6 | NC_003228_3_2392 or NC_003228_3_2882 | -
5,6-Dihydrouracil:NADP+ oxidoreductase | NADP + Hydrouracil ⇌ H+ + NADPH + Uracil | cytosol | 1.3.1.2 | - | -
5,6-Dihydrothymine:NADP+ oxidoreductase | NADP + Dihydrothymine ⇌ H+ + NADPH + Thymine | cytosol | 1.3.1.2 | - | -
3-Ureidoisobutyrate amidohydrolase | 2 H+ + H2O + 3-Ureidoisobutyrate → CO2 + NH3 + 3-Aminoisobutanoate | cytosol | 3.5.1.6 | NC_003228_3_2392 or NC_003228_3_2882 | -
5,6-dihydro-5-fluorouracil:NADP+ 5-oxidoreductase | H+ + NADPH + 5-FU ⇌ NADP + 5-Fluorodihydrouracil | cytosol | 1.3.1.2 | - | -
alpha-fluoro-beta-ureidopropionic acid amidohydrolase | 2 H+ + H2O + 2-Fluoro-3-ureidopropionic acid → CO2 + NH3 + alpha-Fluoro-beta-alanine | cytosol | 3.5.1.6 | NC_003228_3_2392 or NC_003228_3_2882 | -
3-Ureidoisobutyrate amidohydrolase | 2 H+ + H2O + 3-Ureidoisobutyrate → CO2 + NH3 + D-3-Amino-isobutanoate | cytosol | 3.5.1.6 | NC_003228_3_2392 or NC_003228_3_2882 | -
3-Ureidoisobutyrate amidohydrolase | 2 H+ + H2O + 3-Ureidoisobutyrate → CO2 + NH3 + L-3-Amino-isobutyrate | cytosol | 3.5.1.6 | NC_003228_3_2392 or NC_003228_3_2882 | -

Genes: NC_003228_3_2392, NC_003228_3_2882

Subsystem: uracil degradation I (reductive)